# Cardiolipin Biosynthesis CL(16:0/16:0/18:0/18:2(9Z,12Z)) (SMP0068429, PW069442)

Organism: Mus musculus
Category: Metabolic

## Summary
Cardiolipin (CL) is an important component of the inner mitochondrial membrane where it constitutes about 20% of the total lipid composition. It is essential for the optimal function of numerous enzymes that are involved in mitochondrial energy metabolism (Wikipedia). Cardiolipin biosynthesis occurs mainly in the mitochondria, but there also exists an alternative synthesis route for CDP-diacylglycerol that takes place in the endoplasmic reticulum. This second route may supplement this pathway. All membrane-localized enzymes are coloured dark green in the image. First, dihydroxyacetone phosphate (or glycerone phosphate) from glycolysis is used by the cytosolic enzyme glycerol-3-phosphate dehydrogenase [NAD(+)] to synthesize sn-glycerol 3-phosphate. Second, the mitochondrial outer membrane enzyme glycerol-3-phosphate acyltransferase esterifies an acyl-group to the sn-1 position of sn-glycerol 3-phosphate to form 1-acyl-sn-glycerol 3-phosphate (lysophosphatidic acid or LPA). Third, the enzyme 1-acyl-sn-glycerol-3-phosphate acyltransferase converts LPA into phosphatidic acid (PA or 1,2-diacyl-sn-glycerol 3-phosphate) by esterifying an acyl-group to the sn-2 position of the glycerol backbone. PA is then transferred to the inner mitochondrial membrane to continue cardiolipin synthesis. Fourth, magnesium-dependent phosphatidate cytidylyltransferase catalyzes the conversion of PA into CDP-diacylglycerol. Fifth, CDP-diacylglycerol--glycerol-3-phosphate 3-phosphatidyltransferase synthesizes phosphatidylglycerophosphate (PGP). Sixth, phosphatidylglycerophosphatase and protein-tyrosine phosphatase dephosphorylates PGP to form phosphatidylglycerol (PG). Last, cardiolipin synthase catalyzes the synthesis of cardiolipin by transferring a phosphatidyl group from a second CDP-diacylglycerol to PG. It requires a divalent metal cation cofactor.

## Reactions and transport
1. NADH + Dihydroxyacetone phosphate + Hydrogen Ion => NAD + Glycerol 3-phosphate; catalyst: Glycerol-3-phosphate dehydrogenase [NAD(+)], cytoplasmic (Gpd1)
2. Palmityl-CoA + Glycerol 3-phosphate => Coenzyme A + LPA(16:0/0:0); catalyst: Glycerol-3-phosphate acyltransferase 1, mitochondrial (Gpam)
3. Palmityl-CoA + LPA(16:0/0:0) => Coenzyme A + PA(16:0/16:0); catalyst: 1-acyl-sn-glycerol-3-phosphate acyltransferase epsilon (Agpat5)
4. Transport: PA(16:0/16:0) [Mitochondrial Outer Membrane] => PA(16:0/16:0) [Mitochondrial Inner Membrane]
5. Cytidine triphosphate + PA(16:0/16:0) => Pyrophosphate + CDP-DG(16:0/16:0); catalyst: Phosphatidate cytidylyltransferase 2 (Cds2); EC 2.7.7.41
6. Glycerol 3-phosphate + CDP-DG(16:0/16:0) => Cytidine monophosphate + PGP(16:0/16:0); catalyst: CDP-diacylglycerol--glycerol-3-phosphate 3-phosphatidyltransferase, mitochondrial (Pgs1); EC 2.7.8.5
7. Water + PGP(16:0/16:0) => PG(16:0/16:0) + Phosphate; catalyst: Phosphatidylglycerophosphatase and protein-tyrosine phosphatase 1 (Ptpmt1)
8. PG(16:0/16:0) + CDP-DG(18:0/18:2(9Z,12Z)) => Cytidine monophosphate + CL(16:0/16:0/18:0/18:2(9Z,12Z)); catalyst: Cardiolipin synthase (CMP-forming) (Crls1)

## Linked pathways
Glycolysis via Dihydroxyacetone phosphate

## Proteins
Glycerol-3-phosphate acyltransferase 1, mitochondrial (Gpam, Q61586); Phosphatidylglycerophosphatase and protein-tyrosine phosphatase 1 (Ptpmt1, Q66GT5); CDP-diacylglycerol--glycerol-3-phosphate 3-phosphatidyltransferase, mitochondrial (Pgs1, Q8BHF7); Phosphatidate cytidylyltransferase 2 (Cds2, Q99L43); 1-acyl-sn-glycerol-3-phosphate acyltransferase epsilon (Agpat5, Q9D1E8); Cardiolipin synthase (CMP-forming) (Crls1, Q80ZM8); Glycerol-3-phosphate dehydrogenase [NAD(+)], cytoplasmic (Gpd1, P13707)

## Metabolites
CDP-DG(16:0/16:0); CDP-DG(18:0/18:2(9Z,12Z)); CL(16:0/16:0/18:0/18:2(9Z,12Z)); Coenzyme A; Cytidine monophosphate; Cytidine triphosphate; Dihydroxyacetone phosphate; Glycerol 3-phosphate; Hydrogen Ion; LPA(16:0/0:0); NAD; NADH; PA(16:0/16:0); PG(16:0/16:0); PGP(16:0/16:0); Palmityl-CoA; Phosphate; Pyrophosphate; Water